B_fragilis_NCTC9343 (cumbof/muODE): L-threonine degradation III (to methylglyoxal)
Organism: an organism or community that the file does not name
5 reactions and 2 genes.

1. L-Threonine:NAD+ oxidoreductase, EC 1.1.1.103
   NAD + L-Threonine → H+ + NADH + L-2-Amino-acetoacetate  (cytosol)
   Genes: NC_003228_3_203

2. Tyramine:oxygen oxidoreductase(deaminating)(flavin-containing), EC 1.4.3.4
   H2O + O2 + Tyramine → H2O2 + NH3 + 4-Hydroxyphenylacetaldehyde  (cytosol)
   Genes: NC_003228_3_1288

3. Aminoacetone:oxygen oxidoreductase(deaminating)(flavin-containing), EC 1.4.3.4
   H2O + O2 + Aminoacetone → H2O2 + NH3 + 2-Oxopropanal  (cytosol)
   Genes: NC_003228_3_1288

4. Phenethylamine:oxygen oxidoreductase (deaminating), EC 1.4.3.4
   H2O + O2 + Phenethylamine → H2O2 + NH3 + alpha-Tolualdehyde  (cytosol)
   Genes: NC_003228_3_1288

5. 4-(2-Aminoethyl)-1,2-benzenediol:oxygen oxidoreductase(deaminating)(flavin-containing), EC 1.4.3.4
   H2O + O2 + Dopamine → H2O2 + NH3 + Protocatechuatealdehyde  (cytosol)
   Genes: NC_003228_3_1288

Genes: NC_003228_3_203, NC_003228_3_1288